Path2Models BMID000000140578: Glucosinolate biosynthesis
Organism: Mycobacterium sp. (strain Spyr1)
3 reactions and 2 genes.
The model assigns no subsystems; reactions are grouped by the KEGG pathway of their KEGG reaction, so a group may be only a fragment of its pathway. Arrows are two-way because the pipeline did not curate directions.

1. L-Valine:2-oxoglutarate aminotransferase, EC 2.6.1.42, 2.6.1.6
   3-methyl-2-oxobutanoate + L-glutamate <=> L-valine zwitterion + 2-oxoglutarate  (intracellular)
   Genes: Mspyr1_22720 or Mspyr1_04960

2. L-Isoleucine:2-oxoglutarate aminotransferase, EC 2.6.1.42, 2.6.1.67
   2-oxoglutarate + L-isoleucine zwitterion <=> (S)-3-methyl-2-oxovalerate + L-glutamate  (intracellular)
   Genes: Mspyr1_22720

3. L-Leucine:2-oxoglutarate aminotransferase, EC 2.6.1.42, 2.6.1.6, 2.6.1.67
   4-methyl-2-oxopentanoate + L-glutamate <=> L-leucine zwitterion + 2-oxoglutarate  (intracellular)
   Genes: Mspyr1_22720